One subsystem of Nostoc-punctiforme (paromita98/RECONSTRUCTION-OF-GENOME-SCALE-METABOLIC-MODEL), a genome-scale metabolic model of Nostoc punctiforme: 4 reactions.

reaction | equation | compartment | EC | gene rule | PMID
Phenylpyruvate:oxygen oxidoreductase (hydroxylating,decarboxylating) | O2 + Phenylpyruvate -> CO2 + 2-Hydroxyphenylacetate | cytosol | 1.13.11.27 | - | -
4-Hydroxyphenylpyruvate:oxygen oxidoreductase (hydroxylating,decarboxylating) | O2 + p-hydroxyphenylpyruvate -> CO2 + Homogentisate | cytosol | 1.13.11.27 | - | -
S-adenosyl-L-methionine:gamma-tocopherol 5-O-methyltransferase | S-Adenosyl-L-methionine + gamma-Tocopherol -> H+ + S-Adenosyl-homocysteine + Vitamin E | cytosol | 2.1.1.95 | - | -
S-adenosyl-L-methionine:delta-tocopherol 5-O-methyltransferase | S-Adenosyl-L-methionine + delta-Tocopherol -> H+ + S-Adenosyl-homocysteine + beta-Tocopherol | cytosol | 2.1.1.95 | - | -

Subsystem: vitamin E biosynthesis (tocopherols)